One subsystem of Leptolyngbya_sp.O-77 (paromita98/RECONSTRUCTION-OF-GENOME-SCALE-METABOLIC-MODEL), a genome-scale metabolic model of an organism or community that the file does not name: 3 reactions and 1 gene.

1. Acetate:CoA ligase (AMP-forming), EC 6.2.1.1
   ATP + CoA + Acetate -> PPi + H+ + AMP + Acetyl-CoA  (cytosol)
   Genes: NZ_AP017367_1_2776776_2778719

2. ATP:acetate adenylyltransferase, EC 6.2.1.1
   ATP + Acetate -> PPi + Acetyl adenylate  (cytosol)
   Genes: NZ_AP017367_1_2776776_2778719

3. acetyl adenylate:CoA acetyltransferase, EC 6.2.1.1
   CoA + Acetyl adenylate -> H+ + AMP + Acetyl-CoA  (cytosol)
   Genes: NZ_AP017367_1_2776776_2778719

Subsystem: acetate conversion to acetyl-CoA